MetaCyc:polyisoprenoid biosynthesis in an organism or community that the file does not name
Subsystem of Model Exported from COBRA Toolbox (emilpaulitz/PCM), a genome-scale metabolic model of an organism or community that the file does not name. It holds 7 reactions and 8 genes.

1. (2E,6E)-farnesyl diphosphate synthase (FPPS_h_EXP_1), EC 2.5.1.10
   [PR0101] Isopentenyl_diphosphate + Geranyl_diphosphate + 18.2868 prot_G00676 -> Diphosphate, Pyrophosphate + [PR010301] trans_trans-Farnesyl_diphosphate  (chloroplast)
   Genes: ATTsu_0_3G23620
   Rhea 19361, 19362; KEGG R02003; MetaNetX MNXR198625

2. (2E,6E)-farnesyl diphosphate synthase (FPPS_h_EXP_2), EC 2.5.1.10
   [PR0101] Isopentenyl_diphosphate + Geranyl_diphosphate + 18.233 prot_G00657 -> Diphosphate, Pyrophosphate + [PR010301] trans_trans-Farnesyl_diphosphate  (chloroplast)
   Genes: ATTsu_0_3G23650
   Rhea 19361, 19362; KEGG R02003; MetaNetX MNXR198625

3. (2E,6E)-farnesyl diphosphate synthase (FPPS_h_EXP_3), EC 2.5.1.10
   [PR0101] Isopentenyl_diphosphate + Geranyl_diphosphate + 18.3294 prot_G00767 -> Diphosphate, Pyrophosphate + [PR010301] trans_trans-Farnesyl_diphosphate  (chloroplast)
   Genes: ATTsu_0_3G23670
   Rhea 19361, 19362; KEGG R02003; MetaNetX MNXR198625

4. (2E,6E)-farnesyl diphosphate synthase (FPPS_h_EXP_4), EC 2.5.1.10
   [PR0101] Isopentenyl_diphosphate + Geranyl_diphosphate + 18.1616 prot_G00667 -> Diphosphate, Pyrophosphate + [PR010301] trans_trans-Farnesyl_diphosphate  (chloroplast)
   Genes: ATTsu_0_3G38330
   Rhea 19361, 19362; KEGG R02003; MetaNetX MNXR198625

5. (2E,6E)-farnesyl diphosphate synthase (FPPS_h_EXP_5), EC 2.5.1.10
   [PR0101] Isopentenyl_diphosphate + Geranyl_diphosphate + 18.3543 prot_G00660 -> Diphosphate, Pyrophosphate + [PR010301] trans_trans-Farnesyl_diphosphate  (chloroplast)
   Genes: ATTsu_0_3G39100
   Rhea 19361, 19362; KEGG R02003; MetaNetX MNXR198625

6. (2E,6E)-farnesyl diphosphate synthase (FPPS_h_EXP_6), EC 2.5.1.10
   [PR0101] Isopentenyl_diphosphate + Geranyl_diphosphate + 17.5828 prot_G00480 + 16.606 prot_G01142 -> Diphosphate, Pyrophosphate + [PR010301] trans_trans-Farnesyl_diphosphate  (chloroplast)
   Genes: ATTsu_0_2G18590 and ATTsu_0_4G45680
   Rhea 19361, 19362; KEGG R02003; MetaNetX MNXR198625

7. (2E,6E)-farnesyl diphosphate synthase (FPPS_h_EXP_7), EC 2.5.1.10
   [PR0101] Isopentenyl_diphosphate + Geranyl_diphosphate + 18.9711 prot_G01116 + 16.606 prot_G01142 -> Diphosphate, Pyrophosphate + [PR010301] trans_trans-Farnesyl_diphosphate  (chloroplast)
   Genes: ATTsu_0_4G44060 and ATTsu_0_4G45680
   Rhea 19361, 19362; KEGG R02003; MetaNetX MNXR198625

Genes: ATTsu_0_3G23620, ATTsu_0_3G23650, ATTsu_0_3G23670, ATTsu_0_3G38330, ATTsu_0_3G39100, ATTsu_0_2G18590, ATTsu_0_4G45680, ATTsu_0_4G44060